Pathway: Vitamin B6 metabolism - Sphingomonas sp. NIBR02145
KEGG pathway spnb00750
Organism: Sphingomonas sp. NIBR02145 (Prokaryotes > Bacteria > Alphaproteobacteria > Sphingomonas)
The steps and any description are KEGG's general ones. This genome's genes are matched to them by orthology.
Only part of this genome's gene assignments is listed here.
Class: Metabolism > Metabolism of cofactors and vitamins

[Pyridoxal phosphate biosynthesis, erythrose-4P => pyridoxal-P (module M00124, partly present)]
1) D-Erythrose 4-phosphate <=> 4-Phospho-D-erythronate. Reaction R01825.
2) 4-Phospho-D-erythronate <=> 2-Oxo-3-hydroxy-4-phosphobutanoate. Reaction R04210.
3) 2-Oxo-3-hydroxy-4-phosphobutanoate <=> O-Phospho-4-hydroxy-L-threonine. O-Phospho-4-hydroxy-L-threonine + 2-Oxoglutarate <=> 2-Oxo-3-hydroxy-4-phosphobutanoate + L-Glutamate (R05085, EC 2.6.1.52). Catalysed by phosphoserine aminotransferase: O3305_16990.
4) O-Phospho-4-hydroxy-L-threonine => 2-Amino-3-oxo-4-phosphonooxybutyrate. O-Phospho-4-hydroxy-L-threonine + NAD+ <=> 2-Amino-3-oxo-4-phosphonooxybutyrate + NADH + H+ (R05681, EC 1.1.1.262). Catalysed by 4-hydroxythreonine-4-phosphate dehydrogenase: pdxA (O3305_03805).
5) 2-Amino-3-oxo-4-phosphonooxybutyrate => 3-Amino-2-oxopropyl phosphate. 2-Amino-3-oxo-4-phosphonooxybutyrate <=> 3-Amino-2-oxopropyl phosphate + CO2 (R07406, EC 1.1.1.262). Catalysed by 4-hydroxythreonine-4-phosphate dehydrogenase: pdxA.
6) 3-Amino-2-oxopropyl phosphate => Pyridoxine phosphate. Reaction R05838.
7) Pyridoxine phosphate => Pyridoxal phosphate. Pyridoxine phosphate + Oxygen <=> Hydrogen peroxide + Pyridoxal phosphate (R00278, EC 1.4.3.5). Catalysed by pyridoxamine 5'-phosphate oxidase: pdxH (O3305_16470).

[Further reactions]
* Pyridoxine <=> Pyridoxal. Pyridoxine + Oxygen <=> Pyridoxal + Hydrogen peroxide (R01711, EC 1.4.3.5). Catalysed by pyridoxamine 5'-phosphate oxidase: pdxH.
* Pyridoxamine phosphate => Pyridoxal phosphate. Pyridoxamine phosphate + H2O + Oxygen <=> Pyridoxal phosphate + Ammonia + Hydrogen peroxide (R00277, EC 1.4.3.5). Catalysed by pyridoxamine 5'-phosphate oxidase: pdxH.
* Pyridoxamine <=> Pyridoxal. Pyridoxamine + H2O + Oxygen <=> Pyridoxal + Ammonia + Hydrogen peroxide (R01710, EC 1.4.3.5). Catalysed by pyridoxamine 5'-phosphate oxidase: pdxH.
